# Cardiolipin Biosynthesis CL(14:1(11Z)/14:1(9Z)/14:1(11Z)/18:0) (SMP0008646, PW009504)

Organism: Saccharomyces cerevisiae
Category: Metabolite Pathway / Metabolic

## Reactions
1. Hydrogen Ion + Glycerone phosphate + NADPH => NADP + Glycerol 3-phosphate
2. (2E)-Hexadecenoyl-CoA + Glycerol 3-phosphate => Coenzyme A + 1-palmitoylglycerol 3-phosphate; enzyme: Glycerol-3-phosphate O-acyltransferase (GPT2, SCT1)
3. Palmityl-CoA + 1-palmitoylglycerol 3-phosphate => Coenzyme A + PA(14:1(11Z)/14:1(9Z)); enzyme: oleoyl-CoA: lysophosphatidate acyltransferase (LOA1, ALE1, TGL4, SLC1, TGL5)
4. Transport: PA(14:1(11Z)/14:1(9Z)) [Mitochondrial Outer Membrane] => PA(14:1(11Z)/14:1(9Z)) [Inner Membrane]; transporter: Ups1/Mdm35p heterodimer (UPS1, MDM35)
5. Transport: PA(14:1(11Z)/14:1(9Z)) [Endoplasmic Reticulum] => PA(14:1(11Z)/14:1(9Z)) [Mitochondrial Outer Membrane]; transporter: ERMES COMPLEX (MMM1, MDM12, MDM10, MDM34)
6. PA(14:1(11Z)/14:1(9Z)) + Cytidine triphosphate + Hydrogen Ion => CDP-DG(14:1(11Z)/14:1(9Z)) + Pyrophosphate; enzyme: Phosphatidate cytidylyltransferase (CDS1, TAM41); EC 2.7.7.41
7. CDP-DG(14:1(11Z)/14:1(9Z)) + Glycerol 3-phosphate => Cytidine monophosphate + PGP(16:0/16:0) + Hydrogen Ion; enzyme: CDP-diacylglycerol--glycerol-3-phosphate 3-phosphatidyltransferase (PGS1); EC 2.7.8.5
8. Water + PGP(16:0/16:0) => PG(16:0/16:0) + Phosphate; enzyme: Phosphatidylglycerophosphatase GEP4, mitochondrial (GEP4); EC 3.1.3.27
9. PG(16:0/16:0) + CDP-DG(14:1(11Z)/18:0) => Cytidine monophosphate + CL(14:1(11Z)/14:1(9Z)/14:1(11Z)/18:0) + Hydrogen Ion; enzyme: Cardiolipin synthase (CMP-forming) (CRD1); EC 2.7.8.41
10. CL(14:1(11Z)/14:1(9Z)/14:1(11Z)/18:0) => CL(14:1(11Z)/14:1(9Z)/14:1(11Z)/18:0) (the change is not specified)
11. CL(14:1(11Z)/14:1(9Z)/14:1(11Z)/18:0) => 1-MLCL(0:0/16:0/16:0/16:0); enzyme: lipase Cldp1 (CENPK1137D_3078)
12. 1-MLCL(0:0/16:0/16:0/16:0) => 2-MLCL(16:0/16:0/16:0/0:0)
13. 2-MLCL(16:0/16:0/16:0/0:0) => 2-MLCL(16:0/16:0/16:0/0:0) (the change is not specified)
14. 2-MLCL(16:0/16:0/16:0/0:0) => CL(14:1(11Z)/14:1(9Z)/14:1(11Z)/18:0); enzyme: transacylase Taz1p (CENPK1137D_1833)

## Proteins
Glycerol-3-phosphate O-acyltransferase 2 (GPT2, P36148); Glycerol-3-phosphate O-acyltransferase 1 (SCT1, P32784); acyl-CoA:lyso-phospholipid acyltransferase (ALE1, Q08548); Probable 1-acyl-sn-glycerol-3-phosphate acyltransferase (SLC1, P33333); Lipase 4 (TGL4, P36165); Lysophosphatidic acid:oleoyl-CoA acyltransferase 1 (LOA1, Q06508); Lipase 5 (TGL5, Q12043); CDP-diacylglycerol--glycerol-3-phosphate 3-phosphatidyltransferase (PGS1, P25578); Phosphatidate cytidylyltransferase, mitochondrial (TAM41, P53230); Phosphatidylglycerophosphatase GEP4, mitochondrial (GEP4, P38812); Protein UPS1, mitochondrial (UPS1, Q05776); Mitochondrial distribution and morphology protein 34 (MDM34, P53083); Phosphatidate cytidylyltransferase (CDS1, P38221); Mitochondrial distribution and morphology protein 35 (MDM35, O60200); Maintenance of mitochondrial morphology protein 1 (MMM1, P41800); Mitochondrial distribution and morphology protein 10 (MDM10, P18409); Mitochondrial distribution and morphology protein 12 (MDM12, Q92328); Cardiolipin synthase (CMP-forming) (CRD1, Q07560); lipase Cldp1 (CENPK1137D_3078, N1P9W4); transacylase Taz1p (CENPK1137D_1833, N1NWI7)

## Metabolites
(2E)-Hexadecenoyl-CoA; 1-MLCL(0:0/16:0/16:0/16:0); 1-palmitoylglycerol 3-phosphate; 2-MLCL(16:0/16:0/16:0/0:0); CDP-DG(14:1(11Z)/14:1(9Z)); CDP-DG(14:1(11Z)/18:0); CL(14:1(11Z)/14:1(9Z)/14:1(11Z)/18:0); Coenzyme A; Cytidine monophosphate; Cytidine triphosphate; Glycerol 3-phosphate; Glycerone phosphate; Hydrogen Ion; NADP; NADPH; PA(14:1(11Z)/14:1(9Z)); PG(16:0/16:0); PGP(16:0/16:0); Palmityl-CoA; Phosphate; Pyrophosphate; Water

## Description
The biosynthesis of cardiolipin (CL) begins in the endoplasmic reticulum. Glycerone phosphate interacts with an NADPH resulting in the release of NADP and glycerol 3-phosphate. Glycerol 3-phosphate reacts with glycerol-3-phosphate O-acyltransferase resulting in the release of 1-acyl-sn-glycerol 3-phosphate (lysophosphatidic acid or LysoPA). The resulting compound reacts with an acyl-CoA via lysophosphatidate acyltransferase, resulting in the release of a phosphatidic acid (PA or 1,2-diacyl-sn-glycerol 3-phosphate). Phosphatidic acid is transported to the mitochondrial outer membrane. Once in, it gets transported into the mitochondrial inner membrane. The phosphatidic acid reacts with cytidine triphosphate through a phosphatidate cytidyltransferase resulting in the release of a CDP-diacylglycerol (CDP-DG). The resulting compound reacts with a glycerol 3-phosphate through a CDP-diacylglycerol-glycerol-3-phosphate 3-phosphatidyltransferase resulting in the release of cytidine monophosphate and phosphatidylglycerophosphate (PGP). PGP reacts with phosphatidylglycerophosphatase GEP4 resulting in the release of phosphatidylglycerol (PG). PG reacts with a CDP-DG through a cardiolipin synthase resulting in the release of CL and cytidine monophosphate. Cardiolipin remodelling begins with the removal of an acyl chain to form 1-monolysocardiolipin (1-MLCL) via the lipase Cld1p. This is followed by the enzyme Taz1p transferring an acyl chain from a phospholipid (e.g. phosphatidylcholine) to reform cardiolipin.

## References
PMID 8196651, PMID 7961476, PMID 15210723, PMID 7476212, PMID 8789261, PMID 9169874, PMID 11544256, PMID 8196765, PMID 24374639, PMID 7608137, PMID 1332308, PMID 8972579, PMID 8203164